A KEGG organism pathway
Organism: Micromonospora sp. FIMYZ51 (Prokaryotes > Bacteria > Actinomycetota > Micromonospora)
Projected from a reference pathway through KEGG orthologs, so not all of it need apply to this organism.
Only part of this genome's gene assignments is listed here. (part 2 of 2)

[Further reactions]
* 3-Methyl-2-oxobutanoic acid <=> 2-Dehydropantoate. 5,10-Methylenetetrahydrofolate + 3-Methyl-2-oxobutanoic acid + H2O <=> Tetrahydrofolate + 2-Dehydropantoate (R01226, EC 2.1.2.11). Catalysed by 3-methyl-2-oxobutanoate hydroxymethyltransferase: panB (QQG74_24260).
* (R)-Pantoate + beta-Alanine <=> Pantothenate. ATP + (R)-Pantoate + beta-Alanine <=> AMP + Diphosphate + Pantothenate (R02473, EC 6.3.2.1). Catalysed by pantoate--beta-alanine ligase: panC (QQG74_29725).
* dTDP-4-oxo-2,6-dideoxy-D-glucose <=> dTDP-4-oxo-2,3,6-trideoxy-D-glucose. dTDP-4-oxo-2,6-dideoxy-D-glucose + Reduced ferredoxin + H+ <=> dTDP-4-oxo-2,3,6-trideoxy-D-glucose + H2O + Oxidized ferredoxin (R08930, EC 4.2.1.164). Catalysed by dTDP-4-dehydro-2,6-dideoxy-D-glucose 3-dehydratase: rfbH (QQG74_13785).
* delta-Carotene <=> alpha-Carotene (R06962, EC 5.5.1.19). Catalysed by lycopene beta-cyclase: QQG74_17045.
* Prephenate <=> Phenylpyruvate. Prephenate <=> Phenylpyruvate + H2O + CO2 (R01373, EC 4.2.1.51). Catalysed by prephenate dehydratase: pheA (QQG74_31190).
* Fe-coproporphyrin III <=> Heme. Fe-coproporphyrin III + 2 Hydrogen peroxide <=> Heme + 2 CO2 + 4 H2O (R11522, EC 1.3.98.5). Catalysed by hydrogen peroxide-dependent heme synthase: hemQ (QQG74_08535).
* L-Arogenate <=> L-Phenylalanine. L-Arogenate <=> L-Phenylalanine + H2O + CO2 (R00691, EC 4.2.1.51). Catalysed by prephenate dehydratase: pheA.
* O-Acetyl-L-serine + Hydrogen sulfide <=> L-Cysteine. O-Acetyl-L-serine + Hydrogen sulfide <=> L-Cysteine + Acetate (R00897, EC 2.5.1.47). Catalysed by cysteine synthase: QQG74_01640.
* N-Hydroxycadaverine => N1-Hydroxy-N1-succinylcadaverine. N-Hydroxycadaverine + Succinyl-CoA <=> N1-Hydroxy-N1-succinylcadaverine + CoA (R13599, EC 2.3.1.-). Catalysed by hydroxycadaverine acyltransferase: QQG74_16235.
* Acyl-carrier protein + Malonyl-CoA <=> Malonyl-[acyl-carrier protein]. Malonyl-CoA + Acyl-carrier protein <=> CoA + Malonyl-[acyl-carrier protein] (R01626, EC 2.3.1.39). Catalysed by [acyl-carrier-protein] S-malonyltransferase: QQG74_03010, QQG74_14045, QQG74_24525.
* Ultra-long-chain mono-unsaturated trans-2-enoyl-[acyl-carrier protein] <=> Ultra-long-chain mono-unsaturated acyl-[acyl-carrier protein]. Ultra-long-chain mono-unsaturated acyl-[acyl-carrier protein] + NAD+ <=> Ultra-long-chain mono-unsaturated trans-2-enoyl-[acyl-carrier protein] + NADH + H+ (R13269, EC 1.3.1.118). Catalysed by meromycolic acid enoyl-[acyl-carrier protein] reductase: fabI (QQG74_22290).
* Ultra-long-chain di-unsaturated trans-2-enoyl-[acyl-carrier protein] <=> Ultra-long-chain di-unsaturated acyl-[acyl-carrier protein]. Ultra-long-chain di-unsaturated acyl-[acyl-carrier protein] + NAD+ <=> Ultra-long-chain di-unsaturated trans-2-enoyl-[acyl-carrier protein] + NADH + H+ (R13273, EC 1.3.1.118). Catalysed by meromycolic acid enoyl-[acyl-carrier protein] reductase: fabI.
* Propanoyl-CoA + Malonyl-CoA <=> 3,5,7,9,11,13,15,17,19-Nonaoxo-henicosanoyl-[acp]. Propanoyl-CoA + 9 Malonyl-CoA + Acyl-carrier protein <=> 3,5,7,9,11,13,15,17,19-Nonaoxo-henicosanoyl-[acp] + 9 CO2 + 9 CoA (R06644, EC 2.3.1.-). Catalysed by minimal PKS chain-length factor (CLF/KS beta): QQG74_18955.
* Acetaldehyde <=> Acetate. Acetaldehyde + NAD+ + H2O <=> Acetate + NADH + H+ (R00710, EC 1.2.1.3). Catalysed by aldehyde dehydrogenase (NAD+): QQG74_04265.
* Acetate <=> Acetyl-CoA. ATP + Acetate + CoA <=> AMP + Diphosphate + Acetyl-CoA (R00235, EC 6.2.1.1). Catalysed by acetyl-CoA synthetase: acs (QQG74_01985).
* cis-beta-D-Glucosyl-2-hydroxycinnamate <=> cis-2-Hydroxycinnamate. cis-beta-D-Glucosyl-2-hydroxycinnamate + H2O <=> cis-2-Hydroxycinnamate + D-Glucose (R04998, EC 3.2.1.21). Catalysed by beta-glucosidase: QQG74_16450; beta-glucosidase: QQG74_22070.
* Malonyl-CoA <=> Dodecanoyl-[acyl-carrier protein]. Malonyl-CoA + Acetyl-CoA <=> Dodecanoyl-[acyl-carrier protein] (R11671). Catalysed by 3-oxoacyl-[acyl-carrier protein] reductase: QQG74_00855, QQG74_03725, QQG74_03900, QQG74_06550, QQG74_13925, fabG (QQG74_14760), QQG74_15345, fabG (QQG74_20280), QQG74_22525, fabG (QQG74_26505); [acyl-carrier-protein] S-malonyltransferase: QQG74_03010, QQG74_14045, QQG74_24525.
* Glycerone phosphate <=> sn-Glycerol 1-phosphate. sn-Glycerol 1-phosphate + NAD+ <=> Glycerone phosphate + NADH + H+ (R05679, EC 1.1.1.261). Catalysed by glycerol-1-phosphate dehydrogenase [NAD(P)+]: QQG74_31040.
* Glycerone phosphate <=> sn-Glycerol 1-phosphate. sn-Glycerol 1-phosphate + NADP+ <=> Glycerone phosphate + NADPH + H+ (R05680, EC 1.1.1.261). Catalysed by glycerol-1-phosphate dehydrogenase [NAD(P)+]: QQG74_31040.
* Pyruvate <=> Phosphoenolpyruvate. ATP + Pyruvate <=> ADP + Phosphoenolpyruvate (R00200, EC 2.7.1.40). Catalysed by pyruvate kinase: pyk (QQG74_23140).
* Pyruvate <=> Acetyl-CoA. Pyruvate + CoA + NAD+ <=> Acetyl-CoA + CO2 + NADH + H+ (R00209, EC 1.2.1.104). Catalysed by dihydrolipoyl dehydrogenase: lpdA; pyruvate dehydrogenase E2 component (dihydrolipoyllysine-residue acetyltransferase): sucB (QQG74_24085).
* Sinapyl alcohol <=> Syringyl lignin (R03919, EC 1.11.1.21). Catalysed by catalase-peroxidase: katG (QQG74_20055).
* Dopamine <=> 3,4-Dihydroxyphenylacetaldehyde. Dopamine + H2O + Oxygen <=> 3,4-Dihydroxyphenylacetaldehyde + Ammonia + Hydrogen peroxide (R04300, EC 1.4.3.4). Catalysed by monoamine oxidase: QQG74_17750.
* Coniferyl alcohol <=> Guaiacyl lignin (R02596, EC 1.11.1.21). Catalysed by catalase-peroxidase: katG.
* 4-Coumaryl alcohol <=> p-Hydroxyphenyl lignin (R04007, EC 1.11.1.21). Catalysed by catalase-peroxidase: katG.
* all-trans-Neurosporene <=> beta-Zeacarotene (R04801, EC 5.5.1.19). Catalysed by lycopene beta-cyclase: QQG74_17045.
* Dimethylallyl diphosphate <=> tRNA containing 6-isopentenyladenosine. Dimethylallyl diphosphate + tRNA adenine <=> Diphosphate + tRNA containing 6-isopentenyladenosine (R01122, EC 2.5.1.75). Catalysed by tRNA dimethylallyltransferase: miaA (QQG74_08155).
* 3-[(1-Carboxyvinyl)oxy]benzoate <=> 6-Amino-6-deoxyfutalosine. S-Adenosyl-L-methionine + 3-[(1-Carboxyvinyl)oxy]benzoate + H2O <=> 6-Amino-6-deoxyfutalosine + L-Methionine + HCO3- (R10667, EC 2.5.1.120). Catalysed by aminodeoxyfutalosine synthase: mqnE (QQG74_01670).
* Dehypoxanthine futalosine <=> Cyclic dehypoxanthine futalosine. Dehypoxanthine futalosine + S-Adenosyl-L-methionine <=> Cyclic dehypoxanthine futalosine + 5'-Deoxyadenosine + L-Methionine (R08588, EC 1.21.98.1). Catalysed by cyclic dehypoxanthinyl futalosine synthase: mqnC (QQG74_01805).
* Cyclic dehypoxanthine futalosine <=> 1,4-Dihydroxy-6-naphthoate. Cyclic dehypoxanthine futalosine <=> 1,4-Dihydroxy-6-naphthoate + Glycerone (R08589, EC 4.1.99.29). Catalysed by 5,8-dihydroxy-2-naphthoate synthase: QQG74_02540.
* Menaquinone <=> Menaquinol. Menaquinone + H+ + NADH <=> Menaquinol + NAD+ (R02964, EC 1.6.5.2). Catalysed by NAD(P)H dehydrogenase (quinone): wrbA (QQG74_21890).
* Phylloquinol <=> Phylloquinone. Phylloquinone + NADH + H+ <=> Phylloquinol + NAD+ (R03816, EC 1.6.5.2). Catalysed by NAD(P)H dehydrogenase (quinone): wrbA.
* 2-Oxoglutarate <=> Succinyl-CoA. 2-Oxoglutarate + CoA + NAD+ <=> Succinyl-CoA + CO2 + NADH + H+ (R08549, EC 1.2.1.105). Catalysed by dihydrolipoyl dehydrogenase: lpdA.
* L-Glutamate <=> 2-Oxoglutarate. 2 L-Glutamate + NADP+ <=> L-Glutamine + 2-Oxoglutarate + NADPH + H+ (R00114, EC 1.4.1.13). Catalysed by glutamate synthase (NADPH) large chain: gltB (QQG74_23200).
* L-Glutamate <=> L-Glutamyl 5-phosphate. ATP + L-Glutamate <=> ADP + L-Glutamyl 5-phosphate (R00239, EC 2.7.2.11). Catalysed by glutamate 5-kinase: proB (QQG74_28440).
* L-Glutamate <=> N-Acetyl-L-glutamate. Acetyl-CoA + L-Glutamate <=> CoA + N-Acetyl-L-glutamate (R00259, EC 2.3.1.1). Catalysed by glutamate N-acetyltransferase / amino-acid N-acetyltransferase: argJ (QQG74_02370), argJ (QQG74_12235).
* N-Acetyl-L-glutamate <=> N-Acetyl-L-glutamate 5-phosphate. ATP + N-Acetyl-L-glutamate <=> ADP + N-Acetyl-L-glutamate 5-phosphate (R02649, EC 2.7.2.8). Catalysed by acetylglutamate kinase: argB (QQG74_12240).
* Uroporphyrinogen I <=> Coproporphyrinogen I. Uroporphyrinogen I <=> Coproporphyrinogen I + 4 CO2 (R04972, EC 4.1.1.37). Catalysed by uroporphyrinogen decarboxylase: hemE.
* Coproporphyrinogen III <=> Coproporphyrin III. Coproporphyrinogen III + 3 Oxygen <=> Coproporphyrin III + 3 Hydrogen peroxide (R04178, EC 1.3.3.15). Catalysed by protoporphyrinogen/coproporphyrinogen III oxidase: hemG.
* 3-Phospho-D-glycerate <=> 3-Phosphonooxypyruvate. 3-Phospho-D-glycerate + NAD+ <=> 3-Phosphonooxypyruvate + NADH + H+ (R01513, EC 1.1.1.95). Catalysed by D-3-phosphoglycerate dehydrogenase / 2-oxoglutarate reductase: serA (QQG74_06995).
* L-Serine <=> Pyruvate. L-Serine <=> Pyruvate + Ammonia (R00220, EC 4.3.1.19). Catalysed by threonine dehydratase: ilvA (QQG74_04825).
* O-Phospho-L-serine <=> 3-Phosphonooxypyruvate. O-Phospho-L-serine + 2-Oxoglutarate <=> 3-Phosphonooxypyruvate + L-Glutamate (R04173, EC 2.6.1.52). Catalysed by phosphoserine aminotransferase: serC (QQG74_02595).
* L-Cystathionine <=> L-Homocysteine. L-Cystathionine + H2O <=> L-Homocysteine + Ammonia + Pyruvate (R01286, EC 4.4.1.13). Catalysed by cysteine-S-conjugate beta-lyase: QQG74_20070.
* L-Homocysteine <=> L-Methionine. 5-Methyltetrahydrofolate + L-Homocysteine <=> Tetrahydrofolate + L-Methionine (R00946, EC 2.1.1.13). Catalysed by 5-methyltetrahydrofolate--homocysteine methyltransferase: metH (QQG74_18040).
* 2-(2'-Methylthio)ethylmalic acid <=> 3-(2'-Methylthio)ethylmalic acid (R08620, EC 4.2.1.170). Catalysed by 3-isopropylmalate/(R)-2-methylmalate dehydratase large subunit: leuC.
* L-Homocysteine <=> L-Methionine. 5-Methyltetrahydropteroyltri-L-glutamate + L-Homocysteine <=> Tetrahydropteroyltri-L-glutamate + L-Methionine (R04405, EC 2.1.1.14). Catalysed by 5-methyltetrahydropteroyltriglutamate--homocysteine methyltransferase: metE (QQG74_14120).
* 2-Phospho-D-glycerate <=> Phosphoenolpyruvate. 2-Phospho-D-glycerate <=> Phosphoenolpyruvate + H2O (R00658, EC 4.2.1.11). Catalysed by enolase 1/2/3: eno (QQG74_02485), eno (QQG74_04655).
* Ammonia <=> L-Glutamine. L-Glutamine + H2O <=> L-Glutamate + Ammonia (R00256, EC 3.5.1.2, 6.3.5.5). Catalysed by carbamoyl-phosphate synthase large subunit: carB; carbamoyl-phosphate synthase small subunit: carA; phosphoribosylformylglycinamidine synthase subunit PurQ / glutaminase: purQ (QQG74_00885).
* L-Proline <=> (S)-1-Pyrroline-5-carboxylate. L-Proline + NAD+ <=> (S)-1-Pyrroline-5-carboxylate + NADH + H+ (R01248, EC 1.5.1.2). Catalysed by pyrroline-5-carboxylate reductase: proC (QQG74_23765).
* L-Proline <=> (S)-1-Pyrroline-5-carboxylate. L-Proline + NADP+ <=> (S)-1-Pyrroline-5-carboxylate + NADPH + H+ (R01251, EC 1.5.1.2). Catalysed by pyrroline-5-carboxylate reductase: proC.
* ATP + Glycerol <=> ADP + sn-Glycerol 3-phosphate (R00847, EC 2.7.1.30). Catalysed by glycerol kinase: glpK (QQG74_17720).
* Links D-Glyceraldehyde and D-Glycerate. D-Glyceraldehyde + NAD+ + H2O <=> D-Glycerate + NADH + H+ (R01752, EC 1.2.1.3). Catalysed by aldehyde dehydrogenase (NAD+): QQG74_04265.
* Phosphatidate <=> 1-Acyl-sn-glycerol 3-phosphate. Phosphatidate + CoA <=> 1-Acyl-sn-glycerol 3-phosphate + Acyl-CoA (R02241, EC 2.3.1.51). Catalysed by 1-acyl-sn-glycerol-3-phosphate acyltransferase: QQG74_07150, QQG74_25375.
* 1,2-Diacyl-sn-glycerol <=> Phosphatidate. ATP + 1,2-Diacyl-sn-glycerol <=> ADP + Phosphatidate (R02240, EC 2.7.1.107). Catalysed by diacylglycerol kinase (ATP): QQG74_17840.
* ADP <=> ATP. ATP + NDP <=> ADP + Nucleoside triphosphate (R00331, EC 2.7.4.6). Catalysed by nucleoside-diphosphate kinase: ndk (QQG74_25395).
* L-Ornithine <=> L-Glutamate 5-semialdehyde. L-Ornithine + 2-Oxoglutarate <=> L-Glutamate 5-semialdehyde + L-Glutamate (R00667, EC 2.6.1.13). Catalysed by ornithine--oxo-acid transaminase: rocD (QQG74_26600).
* N-Acetyl-L-glutamate 5-semialdehyde <=> N-Acetyl-L-glutamate 5-phosphate. N-Acetyl-L-glutamate 5-semialdehyde + Orthophosphate + NADP+ <=> N-Acetyl-L-glutamate 5-phosphate + NADPH + H+ (R03443, EC 1.2.1.38). Catalysed by N-acetyl-gamma-glutamyl-phosphate reductase: argC (QQG74_12230).
* D-Ribulose 5-phosphate <=> D-Xylulose 5-phosphate (R01529, EC 5.1.3.1). Catalysed by ribulose-phosphate 3-epimerase: rpe (QQG74_12110).
* 2-Polyprenyl-6-methoxy-1,4-benzoquinone <=> 2-Polyprenyl-3-methyl-6-methoxy-1,4-benzoquinone. 2-Polyprenyl-6-methoxy-1,4-benzoquinone + S-Adenosyl-L-methionine <=> 2-Polyprenyl-3-methyl-6-methoxy-1,4-benzoquinone + S-Adenosyl-L-homocysteine (R08774). Catalysed by demethylmenaquinone methyltransferase / 2-methoxy-6-polyprenyl-1,4-benzoquinol methylase: QQG74_01815.
* D-Fructose 1,6-bisphosphate <=> Glycerone phosphate + D-Glyceraldehyde 3-phosphate (R01068, EC 4.1.2.13). Catalysed by fructose-bisphosphate aldolase, class II: fbaA (QQG74_00750).
* D-Glyceraldehyde 3-phosphate <=> Glycerone phosphate (R01015, EC 5.3.1.1). Catalysed by triosephosphate isomerase (TIM): tpiA (QQG74_22800).
* D-Glyceraldehyde 3-phosphate <=> 3-Phospho-D-glyceroyl phosphate. D-Glyceraldehyde 3-phosphate + Orthophosphate + NAD+ <=> 3-Phospho-D-glyceroyl phosphate + NADH + H+ (R01061, EC 1.2.1.12). Catalysed by glyceraldehyde 3-phosphate dehydrogenase (phosphorylating): gap (QQG74_22810).
* D-Ribose 5-phosphate <=> D-Ribulose 5-phosphate (R01056, EC 5.3.1.6). Catalysed by ribose 5-phosphate isomerase B: QQG74_25530.
* D-Glyceraldehyde 3-phosphate + Sedoheptulose 7-phosphate <=> D-Erythrose 4-phosphate + D-Fructose 6-phosphate. Sedoheptulose 7-phosphate + D-Glyceraldehyde 3-phosphate <=> D-Erythrose 4-phosphate + D-Fructose 6-phosphate (R08575, EC 2.2.1.2). Catalysed by transaldolase: tal (QQG74_22675).
* D-Fructose 6-phosphate <=> D-Fructose 1,6-bisphosphate. D-Fructose 1,6-bisphosphate + H2O <=> D-Fructose 6-phosphate + Orthophosphate (R00762, EC 3.1.3.11). Catalysed by fructose-1,6-bisphosphatase II: glpX (QQG74_04555).
* 2-Oxoadipate <=> Glutaryl-CoA. 2-Oxoadipate + CoA + NAD+ <=> Glutaryl-CoA + CO2 + NADH + H+ (R01933, EC 1.2.1.-). Catalysed by dihydrolipoyl dehydrogenase: lpdA.
* Indole <=> L-Tryptophan. L-Serine + Indole <=> L-Tryptophan + H2O (R00674, EC 4.2.1.20). Catalysed by tryptophan synthase alpha chain: trpA.
* Urea-1-carboxylate <=> CO2. Urea-1-carboxylate + H2O <=> 2 CO2 + 2 Ammonia (R00005, EC 3.5.1.54). Catalysed by allophanate hydrolase: atzF (QQG74_14510).
* D-Glucose 1-phosphate <=> alpha-D-Glucose 6-phosphate (R00959, EC 5.4.2.2). Catalysed by phosphoglucomutase: pgm (QQG74_10925).
* alpha-D-Glucose 6-phosphate <=> beta-D-Glucose 6-phosphate (R02739, EC 5.3.1.9). Catalysed by glucose-6-phosphate isomerase: QQG74_22680.
* D-Glucono-1,5-lactone 6-phosphate <=> 6-Phospho-D-gluconate. D-Glucono-1,5-lactone 6-phosphate + H2O <=> 6-Phospho-D-gluconate (R02035, EC 3.1.1.31). Catalysed by 6-phosphogluconolactonase: pgl (QQG74_22695); 6-phosphogluconolactonase: QQG74_26060.
* 6-Phospho-D-gluconate <=> D-Ribulose 5-phosphate. 6-Phospho-D-gluconate + NADP+ <=> D-Ribulose 5-phosphate + CO2 + NADPH + H+ (R01528, EC 1.1.1.44). Catalysed by 6-phosphogluconate dehydrogenase: gnd (QQG74_00015), gndA (QQG74_25110).
* 6-Phospho-D-gluconate <=> D-Ribulose 5-phosphate. 6-Phospho-D-gluconate + NAD+ <=> D-Ribulose 5-phosphate + CO2 + NADH + H+ (R10221, EC 1.1.1.343). Catalysed by 6-phosphogluconate dehydrogenase: gnd, gndA.
* alpha-D-Glucose 6-phosphate <=> beta-D-Fructose 6-phosphate (R02740, EC 5.3.1.9). Catalysed by glucose-6-phosphate isomerase: QQG74_22680.
* alpha-D-Glucose 6-phosphate <=> D-Fructose 6-phosphate (R13199, EC 5.3.1.9). Catalysed by glucose-6-phosphate isomerase: QQG74_22680.
* D-Glucose 1-phosphate <=> D-Glucose 6-phosphate (R08639, EC 5.4.2.2). Catalysed by phosphoglucomutase: pgm.
* D-Glucose 6-phosphate <=> D-Glucose. ATP + D-Glucose <=> ADP + D-Glucose 6-phosphate (R00299, EC 2.7.1.2). Catalysed by glucokinase: QQG74_07170, QQG74_23825.
* D-Glucose 6-phosphate <=> D-Fructose 6-phosphate (R00771, EC 5.3.1.9). Catalysed by glucose-6-phosphate isomerase: QQG74_22680.
* D-Glucose 6-phosphate <=> 1D-myo-Inositol 3-phosphate (R07324, EC 5.5.1.4). Catalysed by myo-inositol-1-phosphate synthase: QQG74_24870.
* O-Succinyl-L-homoserine <=> Succinate + L-Cystathionine. O-Succinyl-L-homoserine + L-Cysteine <=> L-Cystathionine + Succinate (R03260, EC 2.5.1.48). Catalysed by cystathionine gamma-synthase: QQG74_04815.
* Succinate <=> Succinyl-CoA. ATP + Succinate + CoA <=> ADP + Orthophosphate + Succinyl-CoA (R00405, EC 6.2.1.5). Catalysed by succinyl-CoA synthetase alpha subunit: sucD (QQG74_27425); succinyl-CoA synthetase beta subunit: sucC (QQG74_27430).
* Succinate <=> Fumarate. Quinone + Succinate <=> Hydroquinone + Fumarate (R02164, EC 1.3.5.1). Catalysed by succinate dehydrogenase iron-sulfur subunit: QQG74_11075.
* L-Threonine <=> 2-Oxobutanoate. L-Threonine <=> 2-Oxobutanoate + Ammonia (R00996, EC 4.3.1.19). Catalysed by threonine dehydratase: ilvA.
* IMP <=> 1-(5'-Phosphoribosyl)-5-formamido-4-imidazolecarboxamide. IMP + H2O <=> 1-(5'-Phosphoribosyl)-5-formamido-4-imidazolecarboxamide (R01127, EC 3.5.4.10). Catalysed by phosphoribosylaminoimidazolecarboxamide formyltransferase / IMP cyclohydrolase: purH (QQG74_27390).
* Xanthosine 5'-phosphate <=> Xanthine. Xanthosine 5'-phosphate + Diphosphate <=> Xanthine + 5-Phospho-alpha-D-ribose 1-diphosphate (R02142, EC 2.4.2.8). Catalysed by hypoxanthine phosphoribosyltransferase: hpt (QQG74_29865).
* Xanthosine <=> Xanthine. Xanthosine + Orthophosphate <=> Xanthine + alpha-D-Ribose 1-phosphate (R02297, EC 2.4.2.1). Catalysed by purine-nucleoside phosphorylase: deoD (QQG74_30260).
* Sulfate <=> Adenylyl sulfate. ATP + Sulfate <=> Diphosphate + Adenylyl sulfate (R00529, EC 2.7.7.4). Catalysed by sulfate adenylyltransferase subunit 2: cysD (QQG74_04060); sulfate adenylyltransferase: cysC (QQG74_27355).
* 5-Phosphoribosylamine <=> 5-Phospho-alpha-D-ribose 1-diphosphate. 5-Phosphoribosylamine + Diphosphate + L-Glutamate <=> L-Glutamine + 5-Phospho-alpha-D-ribose 1-diphosphate + H2O (R01072, EC 2.4.2.14). Catalysed by amidophosphoribosyltransferase: purF (QQG74_00910).
* beta-D-Glucose <=> beta-D-Glucose 6-phosphate. ATP + beta-D-Glucose <=> ADP + beta-D-Glucose 6-phosphate (R01600, EC 2.7.1.2). Catalysed by glucokinase: QQG74_07170, QQG74_23825.
* alpha-D-Glucose <=> alpha-D-Glucose 6-phosphate. ATP + alpha-D-Glucose <=> ADP + alpha-D-Glucose 6-phosphate (R01786, EC 2.7.1.2). Catalysed by glucokinase: QQG74_07170, QQG74_23825.
* Prunasin <=> Mandelonitrile. Prunasin + H2O <=> Mandelonitrile + D-Glucose (R02558, EC 3.2.1.21). Catalysed by beta-glucosidase: QQG74_16450; beta-glucosidase: QQG74_22070.
* (R,R)-Butane-2,3-diol <=> (R)-Acetoin. (R,R)-Butane-2,3-diol + NAD+ <=> (R)-Acetoin + NADH + H+ (R02946, EC 1.1.1.4). Catalysed by (R,R)-butanediol dehydrogenase / meso-butanediol dehydrogenase / diacetyl reductase: QQG74_15550.
* Prunasin <=> Amygdalin. Prunasin + D-Glucose <=> Amygdalin + H2O (R02985, EC 3.2.1.21). Catalysed by beta-glucosidase: QQG74_16450; beta-glucosidase: QQG74_22070.
* Links (S)-2-Methylbutanoyl-CoA and CoA. (S)-2-Methylbutanoyl-CoA + Enzyme N6-(dihydrolipoyl)lysine <=> CoA + [Dihydrolipoyllysine-residue (2-methylpropanoyl)transferase] S-(2-methylbutanoyl)dihydrolipoyllysine (R03174, EC 2.3.1.168). Catalysed by 2-oxoisovalerate dehydrogenase E2 component (dihydrolipoyl transacylase): QQG74_00610.
* 5-Phosphoribosylamine <=> 5'-Phosphoribosylglycinamide. ATP + 5-Phosphoribosylamine + Glycine <=> ADP + Orthophosphate + 5'-Phosphoribosylglycinamide (R04144, EC 6.3.4.13). Catalysed by phosphoribosylamine---glycine ligase: purD (QQG74_00780).
* 5'-Phosphoribosyl-N-formylglycinamide <=> 2-(Formamido)-N1-(5'-phosphoribosyl)acetamidine. ATP + 5'-Phosphoribosyl-N-formylglycinamide + L-Glutamine + H2O <=> ADP + Orthophosphate + 2-(Formamido)-N1-(5'-phosphoribosyl)acetamidine + L-Glutamate (R04463, EC 6.3.5.3). Catalysed by phosphoribosylformylglycinamidine synthase subunit PurS: purS (QQG74_00880); phosphoribosylformylglycinamidine synthase subunit PurQ / glutaminase: purQ; phosphoribosylformylglycinamidine synthase subunit PurL: purL (QQG74_00890).
* 2-(Formamido)-N1-(5'-phosphoribosyl)acetamidine <=> Aminoimidazole ribotide. ATP + 2-(Formamido)-N1-(5'-phosphoribosyl)acetamidine <=> ADP + Orthophosphate + Aminoimidazole ribotide (R04208, EC 6.3.3.1). Catalysed by phosphoribosylformylglycinamidine cyclo-ligase: purM (QQG74_00915).
* 5-Carboxyamino-1-(5-phospho-D-ribosyl)imidazole <=> 1-(5-Phospho-D-ribosyl)-5-amino-4-imidazolecarboxylate (R07405, EC 5.4.99.18). Catalysed by 5-(carboxyamino)imidazole ribonucleotide mutase: purE (QQG74_04870).
* 1-(5'-Phosphoribosyl)-5-amino-4-(N-succinocarboxamide)-imidazole <=> 1-(5'-Phosphoribosyl)-5-amino-4-imidazolecarboxamide. 1-(5'-Phosphoribosyl)-5-amino-4-(N-succinocarboxamide)-imidazole <=> Fumarate + 1-(5'-Phosphoribosyl)-5-amino-4-imidazolecarboxamide (R04559, EC 4.3.2.2). Catalysed by adenylosuccinate lyase: purB (QQG74_00865).
* 1-(5'-Phosphoribosyl)-5-amino-4-imidazolecarboxamide <=> 1-(5'-Phosphoribosyl)-5-formamido-4-imidazolecarboxamide. 10-Formyltetrahydrofolate + 1-(5'-Phosphoribosyl)-5-amino-4-imidazolecarboxamide <=> Tetrahydrofolate + 1-(5'-Phosphoribosyl)-5-formamido-4-imidazolecarboxamide (R04560, EC 2.1.2.3). Catalysed by phosphoribosylaminoimidazolecarboxamide formyltransferase / IMP cyclohydrolase: purH.
* 2-Octaprenyl-6-methoxy-1,4-benzoquinone <=> 2-Octaprenyl-3-methyl-6-methoxy-1,4-benzoquinone. 2-Octaprenyl-6-methoxy-1,4-benzoquinone + S-Adenosyl-L-methionine <=> 2-Octaprenyl-3-methyl-6-methoxy-1,4-benzoquinone + S-Adenosyl-L-homocysteine (R04990). Catalysed by demethylmenaquinone methyltransferase / 2-methoxy-6-polyprenyl-1,4-benzoquinol methylase: QQG74_01815.
* meso-2,3-Butanediol <=> (S)-Acetoin. meso-2,3-Butanediol + NAD+ <=> (S)-Acetoin + NADH + H+ (R10504, EC 1.1.1.-). Catalysed by (R,R)-butanediol dehydrogenase / meso-butanediol dehydrogenase / diacetyl reductase: QQG74_15550.
* Links Very-long-chain acyl-[acyl-carrier protein] and Very-long-chain trans-2-enoyl-[acyl-carrier protein]. Very-long-chain acyl-[acyl-carrier protein] + NAD+ <=> Very-long-chain trans-2-enoyl-[acyl-carrier protein] + NADH + H+ (R13265, EC 1.3.1.118). Catalysed by meromycolic acid enoyl-[acyl-carrier protein] reductase: fabI.
* D-Fructose <=> D-Fructose 6-phosphate. ATP + D-Fructose <=> ADP + D-Fructose 6-phosphate (R00760, EC 2.7.1.4). Catalysed by fructokinase: QQG74_15465.
* alpha,alpha'-Trehalose 6-phosphate <=> alpha,alpha-Trehalose. alpha,alpha'-Trehalose 6-phosphate + H2O <=> alpha,alpha-Trehalose + Orthophosphate (R02778, EC 3.1.3.12). Catalysed by trehalose 6-phosphate phosphatase: otsB (QQG74_04510).
* (S)-3-Methyl-2-oxopentanoic acid + Enzyme N6-(lipoyl)lysine <=> [Dihydrolipoyllysine-residue (2-methylpropanoyl)transferase] S-(2-methylbutanoyl)dihydrolipoyllysine + CO2 (R04225, EC 1.2.4.4). Catalysed by 2-oxoisovalerate dehydrogenase E1 component subunit alpha: pdhA (QQG74_00620), pdhA (QQG74_18885); 2-oxoisovalerate dehydrogenase E1 component subunit beta: QQG74_00615, QQG74_18880.
* Enzyme N6-(dihydrolipoyl)lysine + NAD+ <=> Enzyme N6-(lipoyl)lysine + NADH + H+ (R07618, EC 1.8.1.4). Catalysed by dihydrolipoyl dehydrogenase: lpdA.
* Long-chain acyl-[acyl-carrier protein] + NAD+ <=> Long-chain trans-2-enoyl-[acyl-carrier protein] + NADH + H+ (R13261, EC 1.3.1.118). Catalysed by meromycolic acid enoyl-[acyl-carrier protein] reductase: fabI.

[Other genes on the map]
* ppdK (QQG74_12365): pyruvate, orthophosphate dikinase [K01006; EC 2.7.9.1]
* ppdK (QQG74_24990): pyruvate, orthophosphate dikinase [K01006; EC 2.7.9.1]
* QQG74_07265: phosphate acyltransferase PlsX [K03621; EC 2.3.1.274]

The pathway described above: Biosynthesis of secondary metabolites - Micromonospora sp. FIMYZ51
KEGG pathway micf01110

[Modules complete in this genome]
* Valine/isoleucine biosynthesis, pyruvate => valine / 2-oxobutanoate => isoleucine (M00019)
* Histidine biosynthesis, PRPP => histidine (M00026)
* Glyoxylate cycle (M00012)
* C5 isoprenoid biosynthesis, non-mevalonate pathway (M00096)
* Leucine biosynthesis, 2-oxoisovalerate => 2-oxoisocaproate (M00432)
* dTDP-L-Rha biosynthesis, Glc-1P => dTDP-L-Rha (M00793)
* Ornithine-ammonia cycle (M00978)
